A KEGG organism pathway
Organism: Escherichia coli K-12 W3110 (Prokaryotes > Bacteria > Enterobacteria > Escherichia)
The steps and any description are KEGG's general ones. This genome's genes are matched to them by orthology.

Reactions:
  L-Aspartate => 4-Phospho-L-aspartate. ATP + L-Aspartate <=> ADP + 4-Phospho-L-aspartate (R00480, EC 2.7.2.4). Catalysed by aspartate kinase: lysC (JW3984); bifunctional aspartokinase / homoserine dehydrogenase 1: thrA (JW0001); bifunctional aspartokinase / homoserine dehydrogenase 2: metL (JW3911).
  Sulfate => Adenylyl sulfate. ATP + Sulfate <=> Diphosphate + Adenylyl sulfate (R00529, EC 2.7.7.4). Catalysed by sulfate adenylyltransferase subunit 1: cysN (JW2721); sulfate adenylyltransferase subunit 2: cysD (JW2722).
  Pyruvate + L-Aspartate 4-semialdehyde => (2S,4S)-4-Hydroxy-2,3,4,5-tetrahydrodipicolinate. L-Aspartate 4-semialdehyde + Pyruvate <=> (2S,4S)-4-Hydroxy-2,3,4,5-tetrahydrodipicolinate + H2O (R10147, EC 4.3.3.7). Catalysed by 4-hydroxy-tetrahydrodipicolinate synthase: dapA (JW2463).
  (2S,4S)-4-Hydroxy-2,3,4,5-tetrahydrodipicolinate => 2,3,4,5-Tetrahydrodipicolinate. 2,3,4,5-Tetrahydrodipicolinate + NAD+ + H2O <=> (2S,4S)-4-Hydroxy-2,3,4,5-tetrahydrodipicolinate + NADH + H+ (R04198, EC 1.17.1.8). Catalysed by 4-hydroxy-tetrahydrodipicolinate reductase: dapB (JW0029).
  (2S,4S)-4-Hydroxy-2,3,4,5-tetrahydrodipicolinate => 2,3,4,5-Tetrahydrodipicolinate. 2,3,4,5-Tetrahydrodipicolinate + NADP+ + H2O <=> (2S,4S)-4-Hydroxy-2,3,4,5-tetrahydrodipicolinate + NADPH + H+ (R04199, EC 1.17.1.8). Catalysed by 4-hydroxy-tetrahydrodipicolinate reductase: dapB.

Other genes on the map:
  asd (JW3396): aspartate-semialdehyde dehydrogenase, NAD(P)-binding [K00133; EC 1.2.1.11]

Compounds on the reference map, across all species:
S-Adenosyl-L-methionine; Pyruvate; L-Aspartate; Sulfate; L-Arginine; L-Serine; L-Tyrosine; L-Threonine; Adenylyl sulfate; L-Aspartate 4-semialdehyde; Isonocardicin A; 3-(4-Hydroxyphenyl)pyruvate; Nocardicin E; Nocardicin A; 4-Phospho-L-aspartate; (S)-4-Hydroxymandelate; 4-Hydroxyphenylglyoxylate; 2,3,4,5-Tetrahydrodipicolinate; N-Acetyl-L-2-amino-6-oxopimelate; L-4-Hydroxyphenylglycine; SQ 26180; Nocardicin C; Isonocardicin C; Nocardicin G; (2S,4S)-4-Hydroxy-2,3,4,5-tetrahydrodipicolinate; C20911; C20912; C20913; C20914; C20915; C20916; Tabtoxin; Tabtoxinine-beta-lactam; Isotabtoxin; Tabtoxinine-delta-lactam; N1-Acetyl-tabtoxinine-beta-lactam; Sulfazecin; MM 42842; 3alpha-Hydroxy-3-aminoacylmonobactamic acid

Name of this pathway: Monobactam biosynthesis - Escherichia coli K-12 W3110
KEGG pathway ecj00261
Class: Metabolism > Biosynthesis of other secondary metabolites

Monobactams are beta-lactam antibiotics containing a monocyclic beta-lactam nucleus, which is structurally different from penicillin and cephalosporin core structures with another fused ring. This diagram shows biosynthesis of nocardicin A, a naturally occurring monobactam, via the pentapeptide formed by condensation of L-4-hydroxyphenylglycine (L-pHPG), L-arginine and L-serine. Other naturally occurring monobactams are also shown but the biosynthetic pathway is not yet fully characterized. Sulfazecin and other 3-aminomonobactamic acid derivatives are derived from serine or threonine, and tabtoxinine-beta-lactam is a phytotoxin. Aztreonam, a synthetic monobactam originally isolated as SQ 26,180 from Chromobacterium violaceum, is the first clinically used monobactam.

Related pathways:
  Alanine, aspartate and glutamate metabolism; Glycine, serine and threonine metabolism; Lysine biosynthesis; Phenylalanine, tyrosine and tryptophan biosynthesis
